Cholesterol metabolism in an organism or community that the file does not name
Subsystem of Skeletal Muscle ['T3(81427)'] (ACabbia/tissueModels-distance), a genome-scale metabolic model of an organism or community that the file does not name. It holds 26 reactions and 15 genes.
The model file names no subsystems; reactions are grouped by the subsystem or pathway that their identifiers have in BiGG, VMH, KEGG or MetaCyc, so a group may be only a fragment of its pathway.

- prenyl diphosphate(3-) + isopentenyl diphosphate(3-) → geranyl diphosphate(3-) + diphosphate(3-) in the peroxisome. dimethylallyltranstransferase (EC 2.5.1.1), encoded by HGNC:3631.
- geranyl diphosphate(3-) + isopentenyl diphosphate(3-) → 2-trans,6-trans-farnesyl diphosphate(3-) + diphosphate(3-) in the peroxisome. geranyltranstransferase (EC 2.5.1.10), encoded by HGNC:3631.
- (3S)-3-hydroxy-3-methylglutaryl-CoA → acetoacetate + acetyl-CoA(4-) in the mitochondrion. hydroxymethylglutaryl-CoA lyase (EC 4.1.3.4), encoded by HGNC:21359 or HGNC:5005.
- (3S)-3-hydroxy-3-methylglutaryl-CoA → acetoacetate + acetyl-CoA(4-) in the peroxisome. hydroxymethylglutaryl-CoA lyase (EC 4.1.3.4), encoded by HGNC:5005.
- 2 acetyl-CoA(4-) → acetoacetyl-CoA(4-) + coenzyme A(4-) in the peroxisome. acetyl-CoA C-acetyltransferase, mitochondrial (EC 2.3.1.9), encoded by HGNC:94.
- coenzyme A(4-) + proton + (3S)-3-hydroxy-3-methylglutaryl-CoA ⇌ acetoacetyl-CoA(4-) + acetyl-CoA(4-) + water in the peroxisome. (S)-3-Hydroxy-3-methylglutaryl-CoA acetoacetyl-CoA-lyase (CoA-acetylating) Synthesis and degradation of ketone bodies / Valine, leucine and isoleucine degradation / Butanoate metabolism EC:2.3.3.10, encoded by HGNC:5007.
- 2 2-trans,6-trans-farnesyl diphosphate(3-) ⇌ presqualene diphosphate(3-) + diphosphate(3-) in the endoplasmic reticulum. Farnesyl-diphosphate:farnesyl-diphosphate farnesyltransferase Biosynthesis of steroids EC:2.5.1.21, encoded by HGNC:3629.
- presqualene diphosphate(3-) + proton + NADPH(4-) ⇌ NADP(3-) + diphosphate(3-) + squalene in the endoplasmic reticulum. Presqualene diphosphate:farnesyl-diphosphate farnesyltransferase Biosynthesis of steroids EC:2.5.1.21, encoded by HGNC:3629.
- 4beta-methylzymosterol-4alpha-carboxylic acid + NADP(3-) → 3-dehydro-4-methylzymosterol + carbon dioxide + proton + NADPH(4-) in the endoplasmic reticulum. C-3 sterol dehydrogenase (4-methylzymosterol), encoded by HGNC:13398.
- 3-dehydro-4-methylzymosterol + NADP(3-) + dioxygen → carbon dioxide + proton + NADPH(4-) + zymosterol intermediate 2 in the endoplasmic reticulum. C-4 methyl sterol oxidase, encoded by HGNC:13398.
- proton + NADPH(4-) + zymosterol intermediate 2 → NADP(3-) + zymosterol in the endoplasmic reticulum. C-3 sterol keto reductase (zymosterol), encoded by HGNC:5213.
- 5alpha-cholest-7-en-3beta-ol + NADP(3-) ⇌ 5alpha-cholesta-7,24-dien-3beta-ol + proton + NADPH(4-) in the endoplasmic reticulum. lanosterol D24-reductase Biosynthesis of steroids EC:1.3.1.72, encoded by HGNC:2859.
- 5alpha-cholesta-7,24-dien-3beta-ol + FADH2(2-) → FAD + 5alpha-cholest-7-en-3beta-ol in the endoplasmic reticulum. 24-dehydrocholesterol reductase [Precursor], encoded by HGNC:2651 or HGNC:2859.
- proton + 5alpha-cholest-7-en-3beta-ol + NADPH(4-) + dioxygen → cholesta-5,7-dien-3beta-ol + 2 water + NADP(3-) in the endoplasmic reticulum. Lathosterol oxidase (EC 1.14.21.6), encoded by HGNC:10547 or HGNC:2651.
- cholesta-5,7-dien-3beta-ol + proton + NADPH(4-) → cholesterol + NADP(3-) in the endoplasmic reticulum. 7-dehydrocholesterol reductase (EC 1.3.1.21), encoded by HGNC:2860.
- proton + NADPH(4-) + zymosterol ⇌ NADP(3-) + 5alpha-cholest-8-en-3beta-ol in the endoplasmic reticulum. delta24-sterol reductase Biosynthesis of steroids EC:1.3.1.72, encoded by HGNC:2859.
- 5alpha-cholest-8-en-3beta-ol → 5alpha-cholest-7-en-3beta-ol in the endoplasmic reticulum. 3-beta-hydroxysteroid-delta(8),delta(7)-isomerase (EC 5.3.3.5), encoded by HGNC:3133.
- 5alpha-cholesta-7,24-dien-3beta-ol + proton + NADPH(4-) + dioxygen → 7-dehydrodesmosterol + 2 water + NADP(3-) in the endoplasmic reticulum. Lathosterol oxidase, encoded by HGNC:10547.
- 7-dehydrodesmosterol + proton + NADPH(4-) → desmosterol + NADP(3-) in the endoplasmic reticulum. 7-dehydrocholesterol reductase (EC 1.3.1.21), encoded by HGNC:2860.
- desmosterol + FADH2(2-) → cholesterol + FAD in the endoplasmic reticulum. 24-dehydrocholesterol reductase [Precursor], encoded by HGNC:2859.
- 14-demethyllanosterol + 3 proton + 3 NADPH(4-) + 3 dioxygen → 4beta-methylzymosterol-4alpha-carboxylic acid + 4 water + 3 NADP(3-) in the endoplasmic reticulum. C-4 sterol methyl oxidase (4,4-dimethylzymosterol), encoded by HGNC:10545.
- proton + NADPH(4-) + dioxygen + squalene → (S)-2,3-epoxysqualene + water + NADP(3-) in the endoplasmic reticulum. Squalene epoxidase, endoplasmic reticular (NADP) (EC 1.14.13.132, 1.14.14.17, 1.14.99.7), encoded by HGNC:11279.
- 2 2-trans,6-trans-farnesyl diphosphate(3-) + proton + NADPH(4-) → NADP(3-) + 2 diphosphate(3-) + squalene in the endoplasmic reticulum. Squalene synthase (EC 2.5.1.21), encoded by HGNC:3629.
- FADH2(2-) + zymosterol → FAD + 5alpha-cholest-8-en-3beta-ol in the endoplasmic reticulum. 24-dehydrocholesterol reductase [Precursor], encoded by HGNC:2859.
- zymosterol → 5alpha-cholesta-7,24-dien-3beta-ol in the endoplasmic reticulum. 3-beta-hydroxysteroid-delta(8),delta(7)-isomerase (EC 5.3.3.5), encoded by HGNC:3133.
- 3-dehydro-4-methylzymosterol + NAD(1-) + dioxygen → carbon dioxide + proton + NADH(2-) + zymosterol intermediate 2 in the endoplasmic reticulum. C-4 methyl sterol oxidase, encoded by HGNC:10545 or HGNC:13398.

Genes: HGNC:94, HGNC:13398, HGNC:5213, HGNC:10545, HGNC:2859, HGNC:2651, HGNC:2860, HGNC:3631, HGNC:3133, HGNC:21359, HGNC:5005, HGNC:10547, HGNC:11279, HGNC:3629, HGNC:5007